Pantoea.dispersa_4_model (LanCong07/maize): Transport, Inner Membrane
Organism: Pantoea dispersa
10 reactions and 3 genes.
The model file names no subsystems; reactions are grouped by the subsystem or pathway that their identifiers have in BiGG, VMH, KEGG or MetaCyc, so a group may be only a fragment of its pathway.

1. D-alanyl-D-alanine (DalaDala) transport via ABC system (periplasm)
   D-Alanyl-D-alanine [periplasm] + ATP [cytosol] + H2O [cytosol] → ADP [cytosol] + D-Alanyl-D-alanine [cytosol] + H+ [cytosol] + Phosphate [cytosol]

2. CO2 transporter via diffusion (periplasm)
   CO2 [periplasm] ⇌ CO2 [cytosol]
   Genes: none (spontaneous)

3. Cyanate transport via proton symport  periplasm
   Hydrogen cyanide [periplasm] + H+ [periplasm] → Hydrogen cyanide [cytosol] + H+ [cytosol]
   Genes: bin1_fa_5

4. 1-deoxy-d-xyluose transport
   1-deoxy-D-xylulose [periplasm] + H+ [periplasm] → 1-deoxy-D-xylulose [cytosol] + H+ [cytosol]

5. H2O transport via diffusion (periplasm)
   H2O [periplasm] ⇌ H2O [cytosol]
   Genes: none (spontaneous)

6. Indole transport via proton symport, irreversible (periplasm)
   H+ [periplasm] + Indole [periplasm] → H+ [cytosol] + Indole [cytosol]
   Genes: bin1_fa_12

7. Pyridoxamine import
   Pyridoxamine [periplasm] → Pyridoxamine [cytosol]

8. Thiocyanate transport via diffusion  periplasm to periplasm
   Thiocyanate [periplasm] ⇌ Thiocyanate [cytosol]
   Genes: none (spontaneous)

9. Choline transport via proton symport (periplasm)
   Choline [periplasm] + H+ [periplasm] → Choline [cytosol] + H+ [cytosol]
   Genes: bin1_fa_4

10. Choline transport via proton antiport (periplasm)
   Choline [cytosol] + H+ [periplasm] → Choline [periplasm] + H+ [cytosol]

Genes: bin1_fa_4, bin1_fa_5, bin1_fa_12